One subsystem of tarmod2 (hongzhonglu/AlphaGEM), a genome-scale metabolic model of Saccharomyces cerevisiae S288C: 472 reactions and 38 genes (part 3 of 4).

- monolysocardiolipin (1-18:0, 2-16:1, 4-18:1) + phosphatidylcholine (1-16:1, 2-18:1) ⇌ 1-acylglycerophosphocholine (16:1) + cardiolipin (1-18:0, 2-16:1, 3-18:1, 4-18:1) in the mitochondrial membrane. MLCL (1-18:0, 2-16:1, 4-18:1):PC (1-16:1, 2-18:1) acyltransferase, mitochondrial membrane (EC 2.3.1.23), encoded by A0A1D8PIG7. PMID 22345606.
- monolysocardiolipin (1-18:1, 2-16:1, 4-18:1) + phosphatidylcholine (1-16:1, 2-18:1) ⇌ 1-acylglycerophosphocholine (16:1) + cardiolipin (1-18:1, 2-16:1, 3-18:1, 4-18:1) in the mitochondrial membrane. MLCL (1-18:1, 2-16:1, 4-18:1):PC (1-16:1, 2-18:1) acyltransferase, mitochondrial membrane (EC 2.3.1.23), encoded by A0A1D8PIG7. PMID 22345606.
- monolysocardiolipin (1-16:0, 2-18:1, 4-18:1) + phosphatidylcholine (1-16:1, 2-16:1) ⇌ cardiolipin (1-16:0, 2-18:1, 3-16:1, 4-18:1) + 1-acylglycerophosphocholine (16:1) in the mitochondrial membrane. MLCL (1-16:0, 2-18:1, 4-18:1):PC (1-16:1, 2-16:1) acyltransferase, mitochondrial membrane (EC 2.3.1.23), encoded by A0A1D8PIG7. PMID 22345606.
- monolysocardiolipin (1-16:0, 2-18:1, 4-18:1) + phosphatidylcholine (1-16:0, 2-16:1) ⇌ cardiolipin (1-16:0, 2-18:1, 3-16:1, 4-18:1) + 1-acylglycerophosphocholine (16:0) in the mitochondrial membrane. MLCL (1-16:0, 2-18:1, 4-18:1):PC (1-16:0, 2-16:1) acyltransferase, mitochondrial membrane (EC 2.3.1.23), encoded by A0A1D8PIG7. PMID 22345606.
- monolysocardiolipin (1-16:0, 2-18:1, 4-18:1) + phosphatidylcholine (1-18:1, 2-16:1) ⇌ cardiolipin (1-16:0, 2-18:1, 3-16:1, 4-18:1) + 1-acylglycerophosphocholine (18:1) in the mitochondrial membrane. MLCL (1-16:0, 2-18:1, 4-18:1):PC (1-18:1, 2-16:1) acyltransferase, mitochondrial membrane (EC 2.3.1.23), encoded by A0A1D8PIG7. PMID 22345606.
- monolysocardiolipin (1-16:0, 2-18:1, 4-18:1) + phosphatidylcholine (1-18:1, 2-18:1) ⇌ 1-acylglycerophosphocholine (18:1) + cardiolipin (1-16:0, 2-18:1, 3-18:1, 4-18:1) in the mitochondrial membrane. MLCL (1-16:0, 2-18:1, 4-18:1):PC (1-18:1, 2-18:1) acyltransferase, mitochondrial membrane (EC 2.3.1.23), encoded by A0A1D8PIG7. PMID 22345606.
- monolysocardiolipin (1-16:1, 2-18:1, 4-18:1) + phosphatidylcholine (1-18:1, 2-18:1) ⇌ 1-acylglycerophosphocholine (18:1) + cardiolipin (1-16:1, 2-18:1, 3-18:1, 4-18:1) in the mitochondrial membrane. MLCL (1-16:1, 2-18:1, 4-18:1):PC (1-18:1, 2-18:1) acyltransferase, mitochondrial membrane (EC 2.3.1.23), encoded by A0A1D8PIG7. PMID 22345606.
- 1-acylglycerophosphocholine (18:1) + palmitoleoyl-CoA(4-) → phosphatidylcholine (1-18:1, 2-16:1) + coenzyme A in the mitochondrial membrane. lysoPC acyltransferase (1-18:1, 2-16:1), mitochondrial membrane, no gene assigned.
- 1-acylglycerophosphocholine (18:1) + oleoyl-CoA → phosphatidylcholine (1-18:1, 2-18:1) + coenzyme A in the mitochondrial membrane. lysoPC acyltransferase (1-18:1, 2-18:1), mitochondrial membrane, no gene assigned.
- monolysocardiolipin (1-16:1, 2-18:1, 4-18:1) + phosphatidylcholine (1-16:0, 2-18:1) ⇌ 1-acylglycerophosphocholine (16:0) + cardiolipin (1-16:1, 2-18:1, 3-18:1, 4-18:1) in the mitochondrial membrane. MLCL (1-16:1, 2-18:1, 4-18:1):PC (1-16:0, 2-18:1) acyltransferase, mitochondrial membrane (EC 2.3.1.23), encoded by A0A1D8PIG7. PMID 22345606.
- monolysocardiolipin (1-16:0, 2-18:1, 4-18:1) + phosphatidylcholine (1-16:0, 2-18:1) ⇌ 1-acylglycerophosphocholine (16:0) + cardiolipin (1-16:0, 2-18:1, 3-18:1, 4-18:1) in the mitochondrial membrane. MLCL (1-16:0, 2-18:1, 4-18:1):PC (1-16:0, 2-18:1) acyltransferase, mitochondrial membrane (EC 2.3.1.23), encoded by A0A1D8PIG7. PMID 22345606.
- 1-acylglycerophosphocholine (16:0) + palmitoleoyl-CoA(4-) → phosphatidylcholine (1-16:0, 2-16:1) + coenzyme A in the mitochondrial membrane. lysoPC acyltransferase (1-16:0, 2-16:1), mitochondrial membrane, no gene assigned.
- 1-acylglycerophosphocholine (16:0) + oleoyl-CoA → phosphatidylcholine (1-16:0, 2-18:1) + coenzyme A in the mitochondrial membrane. lysoPC acyltransferase (1-16:0, 2-18:1), mitochondrial membrane, no gene assigned.
- monolysocardiolipin (1-16:0, 2-18:1, 4-18:1) + phosphatidylcholine (1-16:1, 2-18:1) ⇌ 1-acylglycerophosphocholine (16:1) + cardiolipin (1-16:0, 2-18:1, 3-18:1, 4-18:1) in the mitochondrial membrane. MLCL (1-16:0, 2-18:1, 4-18:1):PC (1-16:1, 2-18:1) acyltransferase, mitochondrial membrane (EC 2.3.1.23), encoded by A0A1D8PIG7. PMID 22345606.
- monolysocardiolipin (1-16:1, 2-18:1, 4-18:1) + phosphatidylcholine (1-16:1, 2-18:1) ⇌ 1-acylglycerophosphocholine (16:1) + cardiolipin (1-16:1, 2-18:1, 3-18:1, 4-18:1) in the mitochondrial membrane. MLCL (1-16:1, 2-18:1, 4-18:1):PC (1-16:1, 2-18:1) acyltransferase, mitochondrial membrane (EC 2.3.1.23), encoded by A0A1D8PIG7. PMID 22345606.
- 1-acylglycerophosphocholine (16:1) + palmitoleoyl-CoA(4-) → phosphatidylcholine (1-16:1, 2-16:1) + coenzyme A in the mitochondrial membrane. lysoPC acyltransferase (1-16:1, 2-16:1), mitochondrial membrane, no gene assigned.
- 1-acylglycerophosphocholine (16:1) + oleoyl-CoA → phosphatidylcholine (1-16:1, 2-18:1) + coenzyme A in the mitochondrial membrane. lysoPC acyltransferase (1-16:1, 2-18:1), mitochondrial membrane, no gene assigned.
- monolysocardiolipin (1-16:1, 2-18:1, 4-18:1) + phosphatidylcholine (1-18:0, 2-18:1) ⇌ 1-acylglycerophosphocholine (18:0) + cardiolipin (1-16:1, 2-18:1, 3-18:1, 4-18:1) in the mitochondrial membrane. MLCL (1-16:1, 2-18:1, 4-18:1):PC (1-18:0, 2-18:1) acyltransferase, mitochondrial membrane (EC 2.3.1.23), encoded by A0A1D8PIG7. PMID 22345606.
- monolysocardiolipin (1-16:0, 2-18:1, 4-18:1) + phosphatidylcholine (1-18:0, 2-18:1) ⇌ 1-acylglycerophosphocholine (18:0) + cardiolipin (1-16:0, 2-18:1, 3-18:1, 4-18:1) in the mitochondrial membrane. MLCL (1-16:0, 2-18:1, 4-18:1):PC (1-18:0, 2-18:1) acyltransferase, mitochondrial membrane (EC 2.3.1.23), encoded by A0A1D8PIG7. PMID 22345606.
- 1-acylglycerophosphocholine (18:0) + palmitoleoyl-CoA(4-) → phosphatidylcholine (1-18:0, 2-16:1) + coenzyme A in the mitochondrial membrane. lysoPC acyltransferase (1-18:0, 2-16:1), mitochondrial membrane, no gene assigned.
- 1-acylglycerophosphocholine (18:0) + oleoyl-CoA → phosphatidylcholine (1-18:0, 2-18:1) + coenzyme A in the mitochondrial membrane. lysoPC acyltransferase (1-18:0, 2-18:1), mitochondrial membrane, no gene assigned.
- H2O + cardiolipin (1-16:0, 2-16:1, 3-16:0, 4-16:1) → H+ + palmitate + monolysocardiolipin (1-16:0, 2-16:1, 4-16:1) in the mitochondrial membrane. CL (1-16:0, 2-16:1, 3-16:0, 4-16:1) phospholipase (3-position), mitochondrial membrane (EC 3.5.1.-), encoded by A0A1D8PRJ0 or A0A1D8PPD3. PMID 22345606.
- CDP-diacylglycerol (1-16:1, 2-16:1) + phosphatidylglycerol (1-16:0, 2-16:1) → 2 H+ + CMP + cardiolipin (1-16:1, 2-16:1, 3-16:0, 4-16:1) in the mitochondrial membrane. CL synthase (1-16:1, 2-16:1, 3-16:0, 4-16:1), mitochondrial membrane (EC 2.7.8.41), encoded by Q5AB72. PMID 22345606. model.S(1588,1246) curated (PR #222)
- CDP-diacylglycerol (1-18:0, 2-16:1) + phosphatidylglycerol (1-16:0, 2-16:1) → 2 H+ + CMP + cardiolipin (1-18:0, 2-16:1, 3-16:0, 4-16:1) in the mitochondrial membrane. CL synthase (1-18:0, 2-16:1, 3-16:0, 4-16:1), mitochondrial membrane (EC 2.7.8.41), encoded by Q5AB72. PMID 22345606. model.S(1588,1252) curated (PR #222)
- H2O + cardiolipin (1-18:0, 2-16:1, 3-16:0, 4-16:1) → H+ + monolysocardiolipin (2-16:1, 3-16:0, 4-16:1) + stearate in the mitochondrial membrane. CL (1-18:0, 2-16:1, 3-16:0, 4-16:1) phospholipase (1-position), mitochondrial membrane (EC 3.5.1.-), encoded by A0A1D8PRJ0 or A0A1D8PPD3. PMID 22345606.
- H2O + cardiolipin (1-18:0, 2-16:1, 3-16:0, 4-16:1) → H+ + palmitate + monolysocardiolipin (1-18:0, 2-16:1, 4-16:1) in the mitochondrial membrane. CL (1-18:0, 2-16:1, 3-16:0, 4-16:1) phospholipase (3-position), mitochondrial membrane (EC 3.5.1.-), encoded by A0A1D8PRJ0 or A0A1D8PPD3. PMID 22345606.
- CDP-diacylglycerol (1-18:1, 2-16:1) + phosphatidylglycerol (1-16:0, 2-16:1) → 2 H+ + CMP + cardiolipin (1-18:1, 2-16:1, 3-16:0, 4-16:1) in the mitochondrial membrane. CL synthase (1-18:1, 2-16:1, 3-16:0, 4-16:1), mitochondrial membrane (EC 2.7.8.41), encoded by Q5AB72. PMID 22345606. model.S(1588,1258) curated (PR #222)
- CDP-diacylglycerol (1-16:0, 2-18:1) + phosphatidylglycerol (1-16:0, 2-16:1) → 2 H+ + CMP + cardiolipin (1-16:0, 2-18:1, 3-16:0, 4-16:1) in the mitochondrial membrane. CL synthase (1-16:0, 2-18:1, 3-16:0, 4-16:1), mitochondrial membrane (EC 2.7.8.41), encoded by Q5AB72. PMID 22345606. model.S(1588,1264) curated (PR #222)
- H2O + cardiolipin (1-16:0, 2-18:1, 3-16:0, 4-16:1) → H+ + palmitate + monolysocardiolipin (2-18:1, 3-16:0, 4-16:1) in the mitochondrial membrane. CL (1-16:0, 2-18:1, 3-16:0, 4-16:1) phospholipase (1-position), mitochondrial membrane (EC 3.5.1.-), encoded by A0A1D8PRJ0 or A0A1D8PPD3. PMID 22345606.
- H2O + cardiolipin (1-16:0, 2-18:1, 3-16:0, 4-16:1) → H+ + palmitate + monolysocardiolipin (1-16:0, 2-18:1, 4-16:1) in the mitochondrial membrane. CL (1-16:0, 2-18:1, 3-16:0, 4-16:1) phospholipase (3-position), mitochondrial membrane (EC 3.5.1.-), encoded by A0A1D8PRJ0 or A0A1D8PPD3. PMID 22345606.
- CDP-diacylglycerol (1-16:1, 2-18:1) + phosphatidylglycerol (1-16:0, 2-16:1) → 2 H+ + CMP + cardiolipin (1-16:1, 2-18:1, 3-16:0, 4-16:1) in the mitochondrial membrane. CL synthase (1-16:1, 2-18:1, 3-16:0, 4-16:1), mitochondrial membrane (EC 2.7.8.41), encoded by Q5AB72. PMID 22345606. model.S(1588,1270) curated (PR #222)
- H2O + phosphatidylglycerol (1-16:0, 2-16:1) → 2 H+ + glycerol 3-phosphate + diglyceride (1-16:0, 2-16:1) in the mitochondrial membrane. PG phospholipase C (1-16:0, 2-16:1), mitochondrial membrane (EC 3.1.4.-), encoded by Q59S57. PMID 22345606. model.S(1588,1772) curated (PR #222)
- CDP-diacylglycerol (1-16:1, 2-16:1) + glycerol 3-phosphate → CMP + 3-(3-sn-phosphatidyl)-sn-glycerol 1-phosphate (1-16:1, 2-16:1) in the mitochondrial membrane. phosphatidylglycerolphosphate synthase (1-16:1, 2-16:1), mitochondrial membrane (EC 2.7.8.5), encoded by A0A1D8PQL5. PMID 22345606. model.S(1588,1229) curated (PR #222)
- 3-(3-sn-phosphatidyl)-sn-glycerol 1-phosphate (1-16:1, 2-16:1) + H2O → 2 H+ + phosphate + phosphatidylglycerol (1-16:1, 2-16:1) in the mitochondrial membrane. PGP phosphatase (1-16:1, 2-16:1), mitochondrial membrane (EC 3.1.3.27), encoded by A0A1D8PPL4. PMID 22345606. model.S(1588,1235) curated (PR #222)
- CDP-diacylglycerol (1-16:0, 2-16:1) + phosphatidylglycerol (1-16:1, 2-16:1) → 2 H+ + CMP + cardiolipin (1-16:0, 2-16:1, 3-16:1, 4-16:1) in the mitochondrial membrane. CL synthase (1-16:0, 2-16:1, 3-16:1, 4-16:1), mitochondrial membrane (EC 2.7.8.41), encoded by Q5AB72. PMID 22345606. model.S(1588,1241) curated (PR #222)
- CDP-diacylglycerol (1-16:1, 2-16:1) + phosphatidylglycerol (1-16:1, 2-16:1) → 2 H+ + CMP + cardiolipin (1-16:1, 2-16:1, 3-16:1, 4-16:1) in the mitochondrial membrane. CL synthase (1-16:1, 2-16:1, 3-16:1, 4-16:1), mitochondrial membrane (EC 2.7.8.41), encoded by Q5AB72. PMID 22345606. model.S(1588,1247) curated (PR #222)
- CDP-diacylglycerol (1-18:0, 2-16:1) + phosphatidylglycerol (1-16:1, 2-16:1) → 2 H+ + CMP + cardiolipin (1-18:0, 2-16:1, 3-16:1, 4-16:1) in the mitochondrial membrane. CL synthase (1-18:0, 2-16:1, 3-16:1, 4-16:1), mitochondrial membrane (EC 2.7.8.41), encoded by Q5AB72. PMID 22345606. model.S(1588,1253) curated (PR #222)
- CDP-diacylglycerol (1-18:1, 2-16:1) + phosphatidylglycerol (1-16:1, 2-16:1) → 2 H+ + CMP + cardiolipin (1-18:1, 2-16:1, 3-16:1, 4-16:1) in the mitochondrial membrane. CL synthase (1-18:1, 2-16:1, 3-16:1, 4-16:1), mitochondrial membrane (EC 2.7.8.41), encoded by Q5AB72. PMID 22345606. model.S(1588,1259) curated (PR #222)
- CDP-diacylglycerol (1-16:0, 2-18:1) + phosphatidylglycerol (1-16:1, 2-16:1) → 2 H+ + CMP + cardiolipin (1-16:0, 2-18:1, 3-16:1, 4-16:1) in the mitochondrial membrane. CL synthase (1-16:0, 2-18:1, 3-16:1, 4-16:1), mitochondrial membrane (EC 2.7.8.41), encoded by Q5AB72. PMID 22345606. model.S(1588,1265) curated (PR #222)
- CDP-diacylglycerol (1-16:1, 2-18:1) + phosphatidylglycerol (1-16:1, 2-16:1) → 2 H+ + CMP + cardiolipin (1-16:1, 2-18:1, 3-16:1, 4-16:1) in the mitochondrial membrane. CL synthase (1-16:1, 2-18:1, 3-16:1, 4-16:1), mitochondrial membrane (EC 2.7.8.41), encoded by Q5AB72. PMID 22345606. model.S(1588,1271) curated (PR #222)
- H2O + phosphatidylglycerol (1-16:1, 2-16:1) → 2 H+ + glycerol 3-phosphate + diglyceride (1-16:1, 2-16:1) in the mitochondrial membrane. PG phospholipase C (1-16:1, 2-16:1), mitochondrial membrane (EC 3.1.4.-), encoded by Q59S57. PMID 22345606. model.S(1588,1773) curated (PR #222)
- CDP-diacylglycerol (1-18:0, 2-16:1) + glycerol 3-phosphate → CMP + 3-(3-sn-phosphatidyl)-sn-glycerol 1-phosphate (1-18:0, 2-16:1) in the mitochondrial membrane. phosphatidylglycerolphosphate synthase (1-18:0, 2-16:1), mitochondrial membrane (EC 2.7.8.5), encoded by A0A1D8PQL5. PMID 22345606. model.S(1588,1230) curated (PR #222)
- 3-(3-sn-phosphatidyl)-sn-glycerol 1-phosphate (1-18:0, 2-16:1) + H2O → 2 H+ + phosphate + phosphatidylglycerol (1-18:0, 2-16:1) in the mitochondrial membrane. PGP phosphatase (1-18:0, 2-16:1), mitochondrial membrane (EC 3.1.3.27), encoded by A0A1D8PPL4. PMID 22345606. model.S(1588,1236) curated (PR #222)
- CDP-diacylglycerol (1-16:0, 2-16:1) + phosphatidylglycerol (1-18:0, 2-16:1) → 2 H+ + CMP + cardiolipin (1-16:0, 2-16:1, 3-18:0, 4-16:1) in the mitochondrial membrane. CL synthase (1-16:0, 2-16:1, 3-18:0, 4-16:1), mitochondrial membrane (EC 2.7.8.41), encoded by Q5AB72. PMID 22345606. model.S(1588,1242) curated (PR #222)
- H2O + cardiolipin (1-16:0, 2-16:1, 3-18:0, 4-16:1) → H+ + palmitate + monolysocardiolipin (2-16:1, 3-18:0, 4-16:1) in the mitochondrial membrane. CL (1-16:0, 2-16:1, 3-18:0, 4-16:1) phospholipase (1-position), mitochondrial membrane (EC 3.5.1.-), encoded by A0A1D8PRJ0 or A0A1D8PPD3. PMID 22345606.
- H2O + cardiolipin (1-16:0, 2-16:1, 3-18:0, 4-16:1) → H+ + stearate + monolysocardiolipin (1-16:0, 2-16:1, 4-16:1) in the mitochondrial membrane. CL (1-16:0, 2-16:1, 3-18:0, 4-16:1) phospholipase (3-position), mitochondrial membrane (EC 3.5.1.-), encoded by A0A1D8PRJ0 or A0A1D8PPD3. PMID 22345606.
- CDP-diacylglycerol (1-16:1, 2-16:1) + phosphatidylglycerol (1-18:0, 2-16:1) → 2 H+ + CMP + cardiolipin (1-16:1, 2-16:1, 3-18:0, 4-16:1) in the mitochondrial membrane. CL synthase (1-16:1, 2-16:1, 3-18:0, 4-16:1), mitochondrial membrane (EC 2.7.8.41), encoded by Q5AB72. PMID 22345606. model.S(1588,1248) curated (PR #222)
- CDP-diacylglycerol (1-18:0, 2-16:1) + phosphatidylglycerol (1-18:0, 2-16:1) → 2 H+ + CMP + cardiolipin (1-18:0, 2-16:1, 3-18:0, 4-16:1) in the mitochondrial membrane. CL synthase (1-18:0, 2-16:1, 3-18:0, 4-16:1), mitochondrial membrane (EC 2.7.8.41), encoded by Q5AB72. PMID 22345606. model.S(1588,1254) curated (PR #222)
- H2O + cardiolipin (1-18:0, 2-16:1, 3-18:0, 4-16:1) → H+ + monolysocardiolipin (2-16:1, 3-18:0, 4-16:1) + stearate in the mitochondrial membrane. CL (1-18:0, 2-16:1, 3-18:0, 4-16:1) phospholipase (1-position), mitochondrial membrane (EC 3.5.1.-), encoded by A0A1D8PRJ0 or A0A1D8PPD3. PMID 22345606.
- H2O + cardiolipin (1-18:0, 2-16:1, 3-18:0, 4-16:1) → H+ + stearate + monolysocardiolipin (1-18:0, 2-16:1, 4-16:1) in the mitochondrial membrane. CL (1-18:0, 2-16:1, 3-18:0, 4-16:1) phospholipase (3-position), mitochondrial membrane (EC 3.5.1.-), encoded by A0A1D8PRJ0 or A0A1D8PPD3. PMID 22345606.
- CDP-diacylglycerol (1-18:1, 2-16:1) + phosphatidylglycerol (1-18:0, 2-16:1) → 2 H+ + CMP + cardiolipin (1-18:1, 2-16:1, 3-18:0, 4-16:1) in the mitochondrial membrane. CL synthase (1-18:1, 2-16:1, 3-18:0, 4-16:1), mitochondrial membrane (EC 2.7.8.41), encoded by Q5AB72. PMID 22345606. model.S(1588,1260) curated (PR #222)
- CDP-diacylglycerol (1-16:0, 2-18:1) + phosphatidylglycerol (1-18:0, 2-16:1) → 2 H+ + CMP + cardiolipin (1-16:0, 2-18:1, 3-18:0, 4-16:1) in the mitochondrial membrane. CL synthase (1-16:0, 2-18:1, 3-18:0, 4-16:1), mitochondrial membrane (EC 2.7.8.41), encoded by Q5AB72. PMID 22345606. model.S(1588,1266) curated (PR #222)
- H2O + cardiolipin (1-16:0, 2-18:1, 3-18:0, 4-16:1) → H+ + palmitate + monolysocardiolipin (2-18:1, 3-18:0, 4-16:1) in the mitochondrial membrane. CL (1-16:0, 2-18:1, 3-18:0, 4-16:1) phospholipase (1-position), mitochondrial membrane (EC 3.5.1.-), encoded by A0A1D8PRJ0 or A0A1D8PPD3. PMID 22345606.
- H2O + cardiolipin (1-16:0, 2-18:1, 3-18:0, 4-16:1) → H+ + stearate + monolysocardiolipin (1-16:0, 2-18:1, 4-16:1) in the mitochondrial membrane. CL (1-16:0, 2-18:1, 3-18:0, 4-16:1) phospholipase (3-position), mitochondrial membrane (EC 3.5.1.-), encoded by A0A1D8PRJ0 or A0A1D8PPD3. PMID 22345606.
- CDP-diacylglycerol (1-16:1, 2-18:1) + phosphatidylglycerol (1-18:0, 2-16:1) → 2 H+ + CMP + cardiolipin (1-16:1, 2-18:1, 3-18:0, 4-16:1) in the mitochondrial membrane. CL synthase (1-16:1, 2-18:1, 3-18:0, 4-16:1), mitochondrial membrane (EC 2.7.8.41), encoded by Q5AB72. PMID 22345606. model.S(1588,1272) curated (PR #222)
- H2O + phosphatidylglycerol (1-18:0, 2-16:1) → 2 H+ + glycerol 3-phosphate + diglyceride (1-18:0, 2-16:1) in the mitochondrial membrane. PG phospholipase C (1-18:0, 2-16:1), mitochondrial membrane (EC 3.1.4.-), encoded by Q59S57. PMID 22345606. model.S(1588,1774) curated (PR #222)
- CDP-diacylglycerol (1-18:1, 2-16:1) + glycerol 3-phosphate → CMP + 3-(3-sn-phosphatidyl)-sn-glycerol 1-phosphate (1-18:1, 2-16:1) in the mitochondrial membrane. phosphatidylglycerolphosphate synthase (1-18:1, 2-16:1), mitochondrial membrane (EC 2.7.8.5), encoded by A0A1D8PQL5. PMID 22345606. model.S(1588,1231) curated (PR #222)
- 3-(3-sn-phosphatidyl)-sn-glycerol 1-phosphate (1-18:1, 2-16:1) + H2O → 2 H+ + phosphate + phosphatidylglycerol (1-18:1, 2-16:1) in the mitochondrial membrane. PGP phosphatase (1-18:1, 2-16:1), mitochondrial membrane (EC 3.1.3.27), encoded by A0A1D8PPL4. PMID 22345606. model.S(1588,1237) curated (PR #222)
- CDP-diacylglycerol (1-16:0, 2-16:1) + phosphatidylglycerol (1-18:1, 2-16:1) → 2 H+ + CMP + cardiolipin (1-16:0, 2-16:1, 3-18:1, 4-16:1) in the mitochondrial membrane. CL synthase (1-16:0, 2-16:1, 3-18:1, 4-16:1), mitochondrial membrane (EC 2.7.8.41), encoded by Q5AB72. PMID 22345606. model.S(1588,1243) curated (PR #222)
- CDP-diacylglycerol (1-16:1, 2-16:1) + phosphatidylglycerol (1-18:1, 2-16:1) → 2 H+ + CMP + cardiolipin (1-16:1, 2-16:1, 3-18:1, 4-16:1) in the mitochondrial membrane. CL synthase (1-16:1, 2-16:1, 3-18:1, 4-16:1), mitochondrial membrane (EC 2.7.8.41), encoded by Q5AB72. PMID 22345606. model.S(1588,1249) curated (PR #222)
- CDP-diacylglycerol (1-18:0, 2-16:1) + phosphatidylglycerol (1-18:1, 2-16:1) → 2 H+ + CMP + cardiolipin (1-18:0, 2-16:1, 3-18:1, 4-16:1) in the mitochondrial membrane. CL synthase (1-18:0, 2-16:1, 3-18:1, 4-16:1), mitochondrial membrane (EC 2.7.8.41), encoded by Q5AB72. PMID 22345606. model.S(1588,1255) curated (PR #222)
- CDP-diacylglycerol (1-18:1, 2-16:1) + phosphatidylglycerol (1-18:1, 2-16:1) → 2 H+ + CMP + cardiolipin (1-18:1, 2-16:1, 3-18:1, 4-16:1) in the mitochondrial membrane. CL synthase (1-18:1, 2-16:1, 3-18:1, 4-16:1), mitochondrial membrane (EC 2.7.8.41), encoded by Q5AB72. PMID 22345606. model.S(1588,1261) curated (PR #222)
- CDP-diacylglycerol (1-16:0, 2-18:1) + phosphatidylglycerol (1-18:1, 2-16:1) → 2 H+ + CMP + cardiolipin (1-16:0, 2-18:1, 3-18:1, 4-16:1) in the mitochondrial membrane. CL synthase (1-16:0, 2-18:1, 3-18:1, 4-16:1), mitochondrial membrane (EC 2.7.8.41), encoded by Q5AB72. PMID 22345606. model.S(1588,1267) curated (PR #222)
- CDP-diacylglycerol (1-16:1, 2-18:1) + phosphatidylglycerol (1-18:1, 2-16:1) → 2 H+ + CMP + cardiolipin (1-16:1, 2-18:1, 3-18:1, 4-16:1) in the mitochondrial membrane. CL synthase (1-16:1, 2-18:1, 3-18:1, 4-16:1), mitochondrial membrane (EC 2.7.8.41), encoded by Q5AB72. PMID 22345606. model.S(1588,1273) curated (PR #222)
- H2O + phosphatidylglycerol (1-18:1, 2-16:1) → 2 H+ + glycerol 3-phosphate + diglyceride (1-18:1, 2-16:1) in the mitochondrial membrane. PG phospholipase C (1-18:1, 2-16:1), mitochondrial membrane (EC 3.1.4.-), encoded by Q59S57. PMID 22345606. model.S(1588,1775) curated (PR #222)
- CDP-diacylglycerol (1-16:0, 2-18:1) + glycerol 3-phosphate → CMP + 3-(3-sn-phosphatidyl)-sn-glycerol 1-phosphate (1-16:0, 2-18:1) in the mitochondrial membrane. phosphatidylglycerolphosphate synthase (1-16:0, 2-18:1), mitochondrial membrane (EC 2.7.8.5), encoded by A0A1D8PQL5. PMID 22345606. model.S(1588,1232) curated (PR #222)
- 3-(3-sn-phosphatidyl)-sn-glycerol 1-phosphate (1-16:0, 2-18:1) + H2O → 2 H+ + phosphate + phosphatidylglycerol (1-16:0, 2-18:1) in the mitochondrial membrane. PGP phosphatase (1-16:0, 2-18:1), mitochondrial membrane (EC 3.1.3.27), encoded by A0A1D8PPL4. PMID 22345606. model.S(1588,1238) curated (PR #222)
- CDP-diacylglycerol (1-16:0, 2-16:1) + phosphatidylglycerol (1-16:0, 2-18:1) → 2 H+ + CMP + cardiolipin (1-16:0, 2-16:1, 3-16:0, 4-18:1) in the mitochondrial membrane. CL synthase (1-16:0, 2-16:1, 3-16:0, 4-18:1), mitochondrial membrane (EC 2.7.8.41), encoded by Q5AB72. PMID 22345606. model.S(1588,1244) curated (PR #222)
- H2O + cardiolipin (1-16:0, 2-16:1, 3-16:0, 4-18:1) → H+ + palmitate + monolysocardiolipin (2-16:1, 3-16:0, 4-18:1) in the mitochondrial membrane. CL (1-16:0, 2-16:1, 3-16:0, 4-18:1) phospholipase (1-position), mitochondrial membrane (EC 3.5.1.-), encoded by A0A1D8PRJ0 or A0A1D8PPD3. PMID 22345606.
- H2O + cardiolipin (1-16:0, 2-16:1, 3-16:0, 4-18:1) → H+ + palmitate + monolysocardiolipin (1-16:0, 2-16:1, 4-18:1) in the mitochondrial membrane. CL (1-16:0, 2-16:1, 3-16:0, 4-18:1) phospholipase (3-position), mitochondrial membrane (EC 3.5.1.-), encoded by A0A1D8PRJ0 or A0A1D8PPD3. PMID 22345606.
- CDP-diacylglycerol (1-16:1, 2-16:1) + phosphatidylglycerol (1-16:0, 2-18:1) → 2 H+ + CMP + cardiolipin (1-16:1, 2-16:1, 3-16:0, 4-18:1) in the mitochondrial membrane. CL synthase (1-16:1, 2-16:1, 3-16:0, 4-18:1), mitochondrial membrane (EC 2.7.8.41), encoded by Q5AB72. PMID 22345606. model.S(1588,1250) curated (PR #222)
- CDP-diacylglycerol (1-18:0, 2-16:1) + phosphatidylglycerol (1-16:0, 2-18:1) → 2 H+ + CMP + cardiolipin (1-18:0, 2-16:1, 3-16:0, 4-18:1) in the mitochondrial membrane. CL synthase (1-18:0, 2-16:1, 3-16:0, 4-18:1), mitochondrial membrane (EC 2.7.8.41), encoded by Q5AB72. PMID 22345606. model.S(1588,1256) curated (PR #222)
- H2O + cardiolipin (1-18:0, 2-16:1, 3-16:0, 4-18:1) → H+ + monolysocardiolipin (2-16:1, 3-16:0, 4-18:1) + stearate in the mitochondrial membrane. CL (1-18:0, 2-16:1, 3-16:0, 4-18:1) phospholipase (1-position), mitochondrial membrane (EC 3.5.1.-), encoded by A0A1D8PRJ0 or A0A1D8PPD3. PMID 22345606.
- H2O + cardiolipin (1-18:0, 2-16:1, 3-16:0, 4-18:1) → H+ + palmitate + monolysocardiolipin (1-18:0, 2-16:1, 4-18:1) in the mitochondrial membrane. CL (1-18:0, 2-16:1, 3-16:0, 4-18:1) phospholipase (3-position), mitochondrial membrane (EC 3.5.1.-), encoded by A0A1D8PRJ0 or A0A1D8PPD3. PMID 22345606.
- CDP-diacylglycerol (1-18:1, 2-16:1) + phosphatidylglycerol (1-16:0, 2-18:1) → 2 H+ + CMP + cardiolipin (1-18:1, 2-16:1, 3-16:0, 4-18:1) in the mitochondrial membrane. CL synthase (1-18:1, 2-16:1, 3-16:0, 4-18:1), mitochondrial membrane (EC 2.7.8.41), encoded by Q5AB72. PMID 22345606. model.S(1588,1262) curated (PR #222)
- CDP-diacylglycerol (1-16:0, 2-18:1) + phosphatidylglycerol (1-16:0, 2-18:1) → 2 H+ + CMP + cardiolipin (1-16:0, 2-18:1, 3-16:0, 4-18:1) in the mitochondrial membrane. CL synthase (1-16:0, 2-18:1, 3-16:0, 4-18:1), mitochondrial membrane (EC 2.7.8.41), encoded by Q5AB72. PMID 22345606. model.S(1588,1268) curated (PR #222)
- H2O + cardiolipin (1-16:0, 2-18:1, 3-16:0, 4-18:1) → H+ + palmitate + monolysocardiolipin (2-18:1, 3-16:0, 4-18:1) in the mitochondrial membrane. CL (1-16:0, 2-18:1, 3-16:0, 4-18:1) phospholipase (1-position), mitochondrial membrane (EC 3.5.1.-), encoded by A0A1D8PRJ0 or A0A1D8PPD3. PMID 22345606.
- H2O + cardiolipin (1-16:0, 2-18:1, 3-16:0, 4-18:1) → H+ + palmitate + monolysocardiolipin (1-16:0, 2-18:1, 4-18:1) in the mitochondrial membrane. CL (1-16:0, 2-18:1, 3-16:0, 4-18:1) phospholipase (3-position), mitochondrial membrane (EC 3.5.1.-), encoded by A0A1D8PRJ0 or A0A1D8PPD3. PMID 22345606.
- CDP-diacylglycerol (1-16:1, 2-18:1) + phosphatidylglycerol (1-16:0, 2-18:1) → 2 H+ + CMP + cardiolipin (1-16:1, 2-18:1, 3-16:0, 4-18:1) in the mitochondrial membrane. CL synthase (1-16:1, 2-18:1, 3-16:0, 4-18:1), mitochondrial membrane (EC 2.7.8.41), encoded by Q5AB72. PMID 22345606. model.S(1588,1274) curated (PR #222)
- H2O + phosphatidylglycerol (1-16:0, 2-18:1) → 2 H+ + glycerol 3-phosphate + diglyceride (1-16:0, 2-18:1) in the mitochondrial membrane. PG phospholipase C (1-16:0, 2-18:1), mitochondrial membrane (EC 3.1.4.-), encoded by Q59S57. PMID 22345606. model.S(1588,1776) curated (PR #222)
- CDP-diacylglycerol (1-16:1, 2-18:1) + glycerol 3-phosphate → CMP + 3-(3-sn-phosphatidyl)-sn-glycerol 1-phosphate (1-16:1, 2-18:1) in the mitochondrial membrane. phosphatidylglycerolphosphate synthase (1-16:1, 2-18:1), mitochondrial membrane (EC 2.7.8.5), encoded by A0A1D8PQL5. PMID 22345606. model.S(1588,1233) curated (PR #222)
- 3-(3-sn-phosphatidyl)-sn-glycerol 1-phosphate (1-16:1, 2-18:1) + H2O → 2 H+ + phosphate + phosphatidylglycerol (1-16:1, 2-18:1) in the mitochondrial membrane. PGP phosphatase (1-16:1, 2-18:1), mitochondrial membrane (EC 3.1.3.27), encoded by A0A1D8PPL4. PMID 22345606. model.S(1588,1239) curated (PR #222)
- CDP-diacylglycerol (1-16:0, 2-16:1) + phosphatidylglycerol (1-16:1, 2-18:1) → 2 H+ + CMP + cardiolipin (1-16:0, 2-16:1, 3-16:1, 4-18:1) in the mitochondrial membrane. CL synthase (1-16:0, 2-16:1, 3-16:1, 4-18:1), mitochondrial membrane (EC 2.7.8.41), encoded by Q5AB72. PMID 22345606. model.S(1588,1245) curated (PR #222)
- CDP-diacylglycerol (1-16:1, 2-16:1) + phosphatidylglycerol (1-16:1, 2-18:1) → 2 H+ + CMP + cardiolipin (1-16:1, 2-16:1, 3-16:1, 4-18:1) in the mitochondrial membrane. CL synthase (1-16:1, 2-16:1, 3-16:1, 4-18:1), mitochondrial membrane (EC 2.7.8.41), encoded by Q5AB72. PMID 22345606. model.S(1588,1251) curated (PR #222)
- CDP-diacylglycerol (1-18:0, 2-16:1) + phosphatidylglycerol (1-16:1, 2-18:1) → 2 H+ + CMP + cardiolipin (1-18:0, 2-16:1, 3-16:1, 4-18:1) in the mitochondrial membrane. CL synthase (1-18:0, 2-16:1, 3-16:1, 4-18:1), mitochondrial membrane (EC 2.7.8.41), encoded by Q5AB72. PMID 22345606. model.S(1588,1257) curated (PR #222)
- CDP-diacylglycerol (1-18:1, 2-16:1) + phosphatidylglycerol (1-16:1, 2-18:1) → 2 H+ + CMP + cardiolipin (1-18:1, 2-16:1, 3-16:1, 4-18:1) in the mitochondrial membrane. CL synthase (1-18:1, 2-16:1, 3-16:1, 4-18:1), mitochondrial membrane (EC 2.7.8.41), encoded by Q5AB72. PMID 22345606. model.S(1588,1263) curated (PR #222)
- CDP-diacylglycerol (1-16:0, 2-18:1) + phosphatidylglycerol (1-16:1, 2-18:1) → 2 H+ + CMP + cardiolipin (1-16:0, 2-18:1, 3-16:1, 4-18:1) in the mitochondrial membrane. CL synthase (1-16:0, 2-18:1, 3-16:1, 4-18:1), mitochondrial membrane (EC 2.7.8.41), encoded by Q5AB72. PMID 22345606. model.S(1588,1269) curated (PR #222)
- CDP-diacylglycerol (1-16:1, 2-18:1) + phosphatidylglycerol (1-16:1, 2-18:1) → 2 H+ + CMP + cardiolipin (1-16:1, 2-18:1, 3-16:1, 4-18:1) in the mitochondrial membrane. CL synthase (1-16:1, 2-18:1, 3-16:1, 4-18:1), mitochondrial membrane (EC 2.7.8.41), encoded by Q5AB72. PMID 22345606. model.S(1588,1275) curated (PR #222)
- H2O + phosphatidylglycerol (1-16:1, 2-18:1) → 2 H+ + glycerol 3-phosphate + diglyceride (1-16:1, 2-18:1) in the mitochondrial membrane. PG phospholipase C (1-16:1, 2-18:1), mitochondrial membrane (EC 3.1.4.-), encoded by Q59S57. PMID 22345606. model.S(1588,1777) curated (PR #222)
- CTP + H+ + phosphatidate (1-16:1, 2-16:1) ⇌ diphosphate + CDP-diacylglycerol (1-16:1, 2-16:1) in the mitochondrial membrane. CDP-diacylglycerol synthase (1-16:1, 2-16:1), mitochondrial membrane (EC 2.7.7.41), encoded by A0A1D8PNV9. PMID 22345606.
- CTP + H+ + phosphatidate (1-18:0, 2-16:1) ⇌ diphosphate + CDP-diacylglycerol (1-18:0, 2-16:1) in the mitochondrial membrane. CDP-diacylglycerol synthase (1-18:0, 2-16:1), mitochondrial membrane (EC 2.7.7.41), encoded by A0A1D8PNV9. PMID 22345606.
- CTP + H+ + phosphatidate (1-18:1, 2-16:1) ⇌ diphosphate + CDP-diacylglycerol (1-18:1, 2-16:1) in the mitochondrial membrane. CDP-diacylglycerol synthase (1-18:1, 2-16:1), mitochondrial membrane (EC 2.7.7.41), encoded by A0A1D8PNV9. PMID 22345606.
- CTP + H+ + phosphatidate (1-16:0, 2-18:1) ⇌ diphosphate + CDP-diacylglycerol (1-16:0, 2-18:1) in the mitochondrial membrane. CDP-diacylglycerol synthase (1-16:0, 2-18:1), mitochondrial membrane (EC 2.7.7.41), encoded by A0A1D8PNV9. PMID 22345606.
- CTP + H+ + phosphatidate (1-16:1, 2-18:1) ⇌ diphosphate + CDP-diacylglycerol (1-16:1, 2-18:1) in the mitochondrial membrane. CDP-diacylglycerol synthase (1-16:1, 2-18:1), mitochondrial membrane (EC 2.7.7.41), encoded by A0A1D8PNV9. PMID 22345606.
- stearoyl-CoA + sn-2-acyl-1-lysophosphatidylinositol (16:1) ⇌ coenzyme A + 1-phosphatidyl-1D-myo-inositol (1-18:0, 2-16:1) in the erm. lysoPI acyltransferase (1-18:0, 2-16:1), ER membrane (EC 2.3.-.-), encoded by A0A1D8PPL6. PMID 22345606.
- stearoyl-CoA + sn-2-acyl-1-lysophosphatidylinositol (18:1) ⇌ coenzyme A + 1-phosphatidyl-1D-myo-inositol (1-18:0, 2-18:1) in the erm. lysoPI acyltransferase (1-18:0, 2-18:1), ER membrane (EC 2.3.-.-), encoded by A0A1D8PPL6. PMID 22345606.
- phosphatidyl-L-serine (1-16:0, 2-16:1) → carbon dioxide + phosphatidylethanolamine (1-16:0, 2-16:1) in the mitochondrial membrane. PS decarboxylase (1-16:0, 2-16:1), mitochondrial membrane (EC 4.1.1.65), encoded by Q5ABC5. PMID 22345606. model.S(1588,1156) curated (PR #222)
- phosphatidyl-L-serine (1-16:1, 2-16:1) → carbon dioxide + phosphatidylethanolamine (1-16:1, 2-16:1) in the mitochondrial membrane. PS decarboxylase (1-16:1, 2-16:1), mitochondrial membrane (EC 4.1.1.65), encoded by Q5ABC5. PMID 22345606. model.S(1588,1157) curated (PR #222)
- phosphatidyl-L-serine (1-18:0, 2-16:1) → carbon dioxide + phosphatidylethanolamine (1-18:0, 2-16:1) in the mitochondrial membrane. PS decarboxylase (1-18:0, 2-16:1), mitochondrial membrane (EC 4.1.1.65), encoded by Q5ABC5. PMID 22345606. model.S(1588,1158) curated (PR #222)
- phosphatidyl-L-serine (1-18:1, 2-16:1) → carbon dioxide + phosphatidylethanolamine (1-18:1, 2-16:1) in the mitochondrial membrane. PS decarboxylase (1-18:1, 2-16:1), mitochondrial membrane (EC 4.1.1.65), encoded by Q5ABC5. PMID 22345606. model.S(1588,1159) curated (PR #222)
- phosphatidyl-L-serine (1-16:0, 2-18:1) → carbon dioxide + phosphatidylethanolamine (1-16:0, 2-18:1) in the mitochondrial membrane. PS decarboxylase (1-16:0, 2-18:1), mitochondrial membrane (EC 4.1.1.65), encoded by Q5ABC5. PMID 22345606. model.S(1588,1160) curated (PR #222)
- phosphatidyl-L-serine (1-16:1, 2-18:1) → carbon dioxide + phosphatidylethanolamine (1-16:1, 2-18:1) in the mitochondrial membrane. PS decarboxylase (1-16:1, 2-18:1), mitochondrial membrane (EC 4.1.1.65), encoded by Q5ABC5. PMID 22345606. model.S(1588,1161) curated (PR #222)
- phosphatidyl-L-serine (1-18:0, 2-18:1) → carbon dioxide + phosphatidylethanolamine (1-18:0, 2-18:1) in the mitochondrial membrane. PS decarboxylase (1-18:0, 2-18:1), mitochondrial membrane (EC 4.1.1.65), encoded by Q5ABC5. PMID 22345606. model.S(1588,1162) curated (PR #222)
- phosphatidyl-L-serine (1-18:1, 2-18:1) → carbon dioxide + phosphatidylethanolamine (1-18:1, 2-18:1) in the mitochondrial membrane. PS decarboxylase (1-18:1, 2-18:1), mitochondrial membrane (EC 4.1.1.65), encoded by Q5ABC5. PMID 22345606. model.S(1588,1163) curated (PR #222)
- phosphatidyl-L-serine (1-16:0, 2-16:1) → carbon dioxide + phosphatidylethanolamine (1-16:0, 2-16:1) in the gm. PS decarboxylase (1-16:0, 2-16:1), Golgi membrane (EC 4.1.1.65), encoded by Q5AK66. PMID 22345606. model.S(1640,1164) curated (PR #222)
- phosphatidyl-L-serine (1-16:1, 2-16:1) → carbon dioxide + phosphatidylethanolamine (1-16:1, 2-16:1) in the gm. PS decarboxylase (1-16:1, 2-16:1), Golgi membrane (EC 4.1.1.65), encoded by Q5AK66. PMID 22345606. model.S(1640,1165) curated (PR #222)
- phosphatidyl-L-serine (1-18:0, 2-16:1) → carbon dioxide + phosphatidylethanolamine (1-18:0, 2-16:1) in the gm. PS decarboxylase (1-18:0, 2-16:1), Golgi membrane (EC 4.1.1.65), encoded by Q5AK66. PMID 22345606. model.S(1640,1166) curated (PR #222)
- phosphatidyl-L-serine (1-18:1, 2-16:1) → carbon dioxide + phosphatidylethanolamine (1-18:1, 2-16:1) in the gm. PS decarboxylase (1-18:1, 2-16:1), Golgi membrane (EC 4.1.1.65), encoded by Q5AK66. PMID 22345606. model.S(1640,1167) curated (PR #222)
- phosphatidyl-L-serine (1-16:0, 2-18:1) → carbon dioxide + phosphatidylethanolamine (1-16:0, 2-18:1) in the gm. PS decarboxylase (1-16:0, 2-18:1), Golgi membrane (EC 4.1.1.65), encoded by Q5AK66. PMID 22345606. model.S(1640,1168) curated (PR #222)
- phosphatidyl-L-serine (1-16:1, 2-18:1) → carbon dioxide + phosphatidylethanolamine (1-16:1, 2-18:1) in the gm. PS decarboxylase (1-16:1, 2-18:1), Golgi membrane (EC 4.1.1.65), encoded by Q5AK66. PMID 22345606. model.S(1640,1169) curated (PR #222)
- phosphatidyl-L-serine (1-18:0, 2-18:1) → carbon dioxide + phosphatidylethanolamine (1-18:0, 2-18:1) in the gm. PS decarboxylase (1-18:0, 2-18:1), Golgi membrane (EC 4.1.1.65), encoded by Q5AK66. PMID 22345606. model.S(1640,1170) curated (PR #222)
- phosphatidyl-L-serine (1-18:1, 2-18:1) → carbon dioxide + phosphatidylethanolamine (1-18:1, 2-18:1) in the gm. PS decarboxylase (1-18:1, 2-18:1), Golgi membrane (EC 4.1.1.65), encoded by Q5AK66. PMID 22345606. model.S(1640,1171) curated (PR #222)
- phosphatidyl-L-serine (1-16:0, 2-16:1) → carbon dioxide + phosphatidylethanolamine (1-16:0, 2-16:1) in the vm. PS decarboxylase (1-16:0, 2-16:1), vacuolar membrane (EC 4.1.1.65), encoded by Q5AK66. PMID 22345606. model.S(1658,1172) curated (PR #222)
- phosphatidyl-L-serine (1-16:1, 2-16:1) → carbon dioxide + phosphatidylethanolamine (1-16:1, 2-16:1) in the vm. PS decarboxylase (1-16:1, 2-16:1), vacuolar membrane (EC 4.1.1.65), encoded by Q5AK66. PMID 22345606. model.S(1658,1173) curated (PR #222)
- phosphatidyl-L-serine (1-18:0, 2-16:1) → carbon dioxide + phosphatidylethanolamine (1-18:0, 2-16:1) in the vm. PS decarboxylase (1-18:0, 2-16:1), vacuolar membrane (EC 4.1.1.65), encoded by Q5AK66. PMID 22345606. model.S(1658,1174) curated (PR #222)
- phosphatidyl-L-serine (1-18:1, 2-16:1) → carbon dioxide + phosphatidylethanolamine (1-18:1, 2-16:1) in the vm. PS decarboxylase (1-18:1, 2-16:1), vacuolar membrane (EC 4.1.1.65), encoded by Q5AK66. PMID 22345606. model.S(1658,1175) curated (PR #222)
- phosphatidyl-L-serine (1-16:0, 2-18:1) → carbon dioxide + phosphatidylethanolamine (1-16:0, 2-18:1) in the vm. PS decarboxylase (1-16:0, 2-18:1), vacuolar membrane (EC 4.1.1.65), encoded by Q5AK66. PMID 22345606. model.S(1658,1176) curated (PR #222)
- phosphatidyl-L-serine (1-16:1, 2-18:1) → carbon dioxide + phosphatidylethanolamine (1-16:1, 2-18:1) in the vm. PS decarboxylase (1-16:1, 2-18:1), vacuolar membrane (EC 4.1.1.65), encoded by Q5AK66. PMID 22345606. model.S(1658,1177) curated (PR #222)
- phosphatidyl-L-serine (1-18:0, 2-18:1) → carbon dioxide + phosphatidylethanolamine (1-18:0, 2-18:1) in the vm. PS decarboxylase (1-18:0, 2-18:1), vacuolar membrane (EC 4.1.1.65), encoded by Q5AK66. PMID 22345606. model.S(1658,1178) curated (PR #222)
- phosphatidyl-L-serine (1-18:1, 2-18:1) → carbon dioxide + phosphatidylethanolamine (1-18:1, 2-18:1) in the vm. PS decarboxylase (1-18:1, 2-18:1), vacuolar membrane (EC 4.1.1.65), encoded by Q5AK66. PMID 22345606. model.S(1658,1179) curated (PR #222)

Subsystem: Glycerophospholipid metabolism